One subsystem of AGORA2 Salmonella enterica subsp enterica serovar Hadar str 2012K 0272, a genome-scale metabolic model of Salmonella enterica subsp enterica serovar Hadar str 2012K 0272, version 2.01: 49 reactions and 43 genes.

1. alcophosphamide:NAD+ oxidoreductase
   Aldophosphamide + H+ + NADH ⇌ Alcophosphamide + NAD+  (cytosol)
   Genes: WP_000864928.1 or WP_000645183.1 or L092_RS0106480 or L092_RS0107435 or L092_RS0104220 or WP_000152563.1

2. 2-carboxybenzaldehyde dehydrogenase
   H2O + NAD+ + o-Formylbenzoic acid ⇌ 2 H+ + NADH + Phthalate  (cytosol)
   Genes: WP_000799940.1 or WP_001289141.1 or L092_RS0121890

3. 2-Hydroxy-6-oxo-6-(2-carboxyphenyl)-hexa-2,4-dienoate hydrolase
   2-Hydroxy-6-oxo-6-(2-carboxyphenyl)-hexa-2,4-dienoate + H2O ⇌ H+ + 2-Oxopent-4-enoate + Phthalate  (cytosol)
   Genes: L092_RS0108125

4. 2-Hydroxy-6-oxo-(2-aminophenyl)-hexa-2,4-dienoate benzoylhydrolase
   2-Hydroxy-6-oxo-(2-aminophenyl)-hexa-2,4-dienoate + H2O ⇌ anthranilate + H+ + 2-Oxopent-4-enoate  (cytosol)
   Genes: L092_RS0108125

5. 2-Hydroxy-6-oxo-octa-2,4-dienoate acylhydrolase
   2-Hydroxy-6-oxo-octa-2,4-dienoate + H2O ⇌ H+ + 2-Oxopent-4-enoate + Propionate  (cytosol)
   Genes: L092_RS0108125

6. 2-chloro-2,5-dihydro-5-oxofuran-2-acetate lyase
   H+ + 2,3,5-Trichloro-cis,cis-muconate ⇌ Hydrochloric Acid + 2,5-Dichloro-carboxymethylenebut-2-en-4-olide  (cytosol)
   Genes: WP_001129708.1

7. 3-Chloro-cis,cis-muconate cycloisomerisation
   3-Chloro-cis,cis-muconate + H+ ⇌ Hydrochloric Acid + 4-Carboxymethylenebut-2-en-4-olide  (cytosol)
   Genes: WP_001129708.1

8. 2,5-Dichloro-cis,cis-muconate synthase
   Hydrochloric Acid + trans-2-Chlorodienelactone ⇌ 2,5-Dichloro-cis,cis-muconate + H+  (cytosol)
   Genes: WP_001129708.1

9. Dichloromethane chloride-lyase (chloride-hydrolysing)
   Dichloromethane + H2O ⇌ 2 Hydrochloric Acid + formaldehyde  (cytosol)
   Genes: WP_000281718.1 or L092_RS0108495 or L092_RS0119075

10. formaldehyde:NAD+ oxidoreductase (mycothiol-formylating)
   formaldehyde + Mycothiol + NAD+ ⇌ H+ + NADH + S-Formylmycothiol  (cytosol)
   Genes: L092_RS0121890 or WP_000799940.1 or WP_001289141.1

11. Cyclohexylamine:oxygen oxidoreductase (deaminating)
   Cyclohexylamine + H2O + O2 → Cyclohexanone + Hydrogen peroxide + Ammonium  (cytosol)
   Genes: WP_000989164.1 or L092_RS0102000

12. cyclohexane-1,2-dione acylhydrolase (decyclizing)
   6-Oxohexanoate + H+ ⇌ Cyclohexan-1,2-dione + H2O  (cytosol)
   Genes: L092_RS0114685

13. Cyanohydrin benzaldehyde-lyase
   Cyanohydrin ⇌ hydrogen cyanide + Ketone  (cytosol)
   Genes: WP_001186147.1

14. cis-2-Chloro-4-carboxymethylenebut-2-en-1,4-olide cis-trans-isomerase
   cis-2-Chlorodienelactone ⇌ trans-2-Chlorodienelactone  (cytosol)
   Genes: L092_RS0114690

15. cis-3-Chloro-2-propene-1-ol:NAD+ oxidoreductase
   cis-3-Chloro-2-propene-1-ol + NAD+ ⇌ cis-3-Chloroallyl aldehyde + H+ + NADH  (cytosol)
   Genes: L092_RS0106480 or L092_RS0107435 or WP_000864928.1 or WP_000645183.1 or L092_RS0104220 or WP_000152563.1

16. Cephalosporin-C acetylhdrolase
   Cephalosporin C + H2O ⇌ Acetate + Deacetylcephalosporin C + H+  (cytosol)
   Genes: WP_000213959.1

17. 2,2-Dialkylglycine carboxylyase(amino-transferring)
   2,2-Dialkylglycine + 2 H+ + Pyruvate ⇌ L-alanine + CO2 + Dialkyl ketone  (cytosol)
   Genes: WP_000780213.1

18. Malonyl-CoA:3,4-dichloroaniline N-malonyltransferase
   3,4-Dichloroaniline + Malonyl-CoA ⇌ N-(3,4-Dichlorophenyl)-malonamate + CoA  (cytosol)
   Genes: WP_000200329.1 or L092_RS0106560

19. 5,6-dihydro-5-fluorouracil amidohydrolase
   5,6-Dihydro-5-fluorouracil + H2O ⇌ alpha-Fluoro-beta-ureidopropionic acid + H+  (cytosol)
   Genes: L092_RS0116650 or L092_RS0107550

20. 5-deoxy-5-fluorocytidine aminohydrolase
   5-Deoxy-5-fluorocytidine + H2O + H+ ⇌ 5-Deoxy-5-fluorouridine + Ammonium  (cytosol)
   Genes: L092_RS0122965

21. N-Formimino-L-aspartate iminohydrolase
   H2O + N-Formimino-L-aspartate ⇌ N-Formyl-L-aspartate + Ammonium  (cytosol)
   Genes: L092_RS0123040

22. ATP:5-fluorodeoxyuridine 5-phosphotransferase
   5-Fluorodeoxyuridine + ATP ⇌ 5-Fluorodeoxyuridine monophosphate + ADP  (cytosol)
   Genes: WP_001173663.1

23. 5-fluoromuconolactone lyase (decyclizing)
   2-Fluoro-cis,cis-muconate + H+ ⇌ 5-Fluoromuconolactone  (cytosol)
   Genes: WP_001129708.1

24. ATP:5-fluorouridine 5-phosphotransferase
   5-Fluorouridine + ATP ⇌ 5-Fluorouridine monophosphate + ADP  (cytosol)
   Genes: WP_000806785.1 or L092_RS0102330

25. 5-fluorouridine monophosphate:diphosphate phospho-alpha-D-ribosyl-transferase
   5-Fluorouracil + H+ + 5-Phospho-alpha-D-ribose 1-diphosphate ⇌ 5-Fluorouridine monophosphate + Diphosphate  (cytosol)
   Genes: L092_RS0117315 or WP_000334205.1

26. ATP:guanidinoethyyl-methyl-phosphate phosphotransferase
   ATP + Guanidinoethyl methyl phosphate ⇌ ADP + H+ + N-Phosphoguanidinoethyl methyl phosphate  (cytosol)
   Genes: L092_RS0116525 or WP_000529555.1

27. Trichloroethanol:NAD+ Oxidoreductase, EC 1.1.1.1
   Chloral Hydrate + H+ + NADH → Trichloroethanol + H2O + NAD+  (cytosol)
   Genes: L092_RS0107435 or L092_RS0106480 or WP_000864928.1 or WP_000645183.1 or WP_000152563.1 or L092_RS0104220
   KEGG R07105

28. 4-Hydroxymethylsalicylaldehyde: NAD+ Oxidoreductase
   2-Hydroxy-4-hydroxymethyl-benzaldehyde + H2O + NAD+ ⇌ 4-Hydroxymethylsalicylate + 2 H+ + NADH  (cytosol)
   Genes: L092_RS0121890 or WP_000799940.1 or WP_001289141.1

29. 1-Hydroxy-2-naphthaldehyde: NAD+ Oxidoreductase
   1-Hydroxy-2-naphthaldehyde + H2O + NAD+ ⇌ 1-Hydroxy-2-naphthoate + 2 H+ + NADH  (cytosol)
   Genes: L092_RS0121890 or WP_001289141.1 or WP_000799940.1

30. 2-hydroxy-6-oxocyclohexane-1-carbonyl-CoA hydrolase (decyclizing)
   6-Oxo-2-hydroxycyclohexane-1-carboxyl-CoA + H2O ⇌ 3-Hydroxypimelyl-CoA + H+  (cytosol)
   Genes: L092_RS0114600 or WP_000425488.1

31. 6-oxocyclohex-1-ene-1-carbonyl-CoA hydrolase (decyclizing)
   6-Ketoxycyclohex-1-ene-1-carboxyl-CoA + 2 H2O ⇌ 3-Hydroxypimelyl-CoA + H+  (cytosol)
   Genes: L092_RS0108125

32. 4-hydroxy-5-phenyltetrahydro-1,3-oxazin-2-one:NAD+ oxidoreductase
   4-Hydroxy-5-phenyltetrahydro-1,3-oxazin-2-one + NAD+ ⇌ 5-Phenyl-1,3-oxazinane-2,4-dione + H+ + NADH  (cytosol)
   Genes: WP_000152563.1 or L092_RS0104220 or L092_RS0107435 or L092_RS0106480 or WP_000645183.1 or WP_000864928.1

33. 3-Isopropylbut-3-enoyl-CoA thioesterase
   3-Isopropylbut-3-enoyl-CoA + H2O ⇌ 3-Isopropylbut-3-enoic acid + CoA + 2 H+  (cytosol)
   Genes: L092_RS0114600 or WP_000425488.1

34. 4-Isopropenyl-2-oxy-cyclohexanecarboxyl-CoA Hydrolase
   4-Isopropenyl-2-ketocyclohexane-1-carboxyl-CoA + H2O ⇌ 3-Isopropenylpimelyl-CoA + H+  (cytosol)
   Genes: L092_RS0108125

35. 2-Ketocyclohexane-1-carboxyl-CoA Hydrolase
   2-Oxocyclohexane-1-carbonyl-CoA + H2O ⇌ 2 H+ + Pimeloyl-CoA  (cytosol)
   Genes: L092_RS0114600 or WP_000425488.1

36. ATP:5-methyldeoxycytidine-5-phosphate phosphotransferase
   ATP + Deoxy-5-methylcytidylate ⇌ 5-Methyldeoxycytidine diphosphate + ADP  (cytosol)
   Genes: WP_000224567.1

37. 3-Methylsalicylaldehyde: NAD+ Oxidoreductase
   H2O + 2-Hydroxy-3-methylbenzaldehyde + NAD+ ⇌ 3-Methylsalicylate + 2 H+ + NADH  (cytosol)
   Genes: WP_001289141.1 or WP_000799940.1 or L092_RS0121890

38. 1-Naphthaldehyde: NAD+ Oxidoreductase
   1-Naphthaldehyde + H2O + NAD+ ⇌ alpha-Naphthoic acid + 2 H+ + NADH  (cytosol)
   Genes: L092_RS0121890 or WP_001289141.1 or WP_000799940.1

39. 2-Naphthaldehyde: NAD+ Oxidoreductase
   2-Naphthaldehyde + H2O + NAD+ ⇌ beta-Naphthoic acid + 2 H+ + NADH  (cytosol)
   Genes: L092_RS0121890 or WP_000799940.1 or WP_001289141.1

40. 6-Oxo-2-hydroxy-7-(4-chlorophenyl)-3,8,8-trichloroocta-2E,4E,7E-trienoate hydrolase
   6-Oxo-2-hydroxy-7-(4-chlorophenyl)-3,8,8-trichloroocta-2E,4E,7E- trienoate + H2O ⇌ 2-(4-Chlorophenyl)-3,3-dichloropropenoate + H+ + 2-Hydroxy-3-chloropenta-2,4-dienoate  (cytosol)
   Genes: L092_RS0108125

41. Penicillin hydrolase
   H2O + Penicillin ⇌ H+ + Penicilloic acid  (cytosol)
   Genes: L092_RS0107550 or L092_RS0116650

42. Penicillin G Hydrolase
   H2O + Penicillin G → Benzylpenicilloic acid + H+  (cytosol)
   Genes: L092_RS0107550 or L092_RS0116650

43. Paraoxon Hydrolase
   H2O + Paraoxon ⇌ 4-nitrophenolate + Diethylphosphoric acid + H+  (cytosol)
   Genes: WP_001535488.1 or L092_RS0111210

44. Parathion Hydrolase
   H2O + Parathion ⇌ 4-nitrophenolate + Diethylthiophosphoric acid + H+  (cytosol)
   Genes: L092_RS0111210 or WP_001535488.1

45. 2-phenyl-1,3-propanediol monocarbamate:NAD+ oxidoreductase
   2-Phenyl-1,3-propanediol monocarbamate + NAD+ ⇌ 3-Carbamoyl-2-phenylpropionaldehyde + H+ + NADH  (cytosol)
   Genes: L092_RS0104220 or WP_000152563.1 or L092_RS0106480 or L092_RS0107435 or WP_000645183.1 or WP_000864928.1

46. Styrene-oxide isomerase
   Styrene oxide ⇌ phenylacetaldehyde  (cytosol)
   Genes: WP_000558986.1

47. trans-3-Chloro-2-propene-1-ol:NAD+ oxidoreductase
   NAD+ + trans-3-Chloro-2-propene-1-ol ⇌ H+ + NADH + trans-3-Chloroallyl aldehyde  (cytosol)
   Genes: WP_000864928.1 or WP_000645183.1 or L092_RS0107435 or L092_RS0106480 or WP_000152563.1 or L092_RS0104220

48. 6-thioinosine 5-monophosphate:NAD+ oxidoreductase
   6-Thioinosine 5-monophosphate + H2O + NAD+ ⇌ 6-Thioxanthine 5-monophosphate + H+ + NADH  (cytosol)
   Genes: WP_000944174.1

49. ATP:viomycin O-phosphotransferase
   ATP + Viomycin ⇌ ADP + H+ + O-Phosphoviomycin  (cytosol)
   Genes: WP_000002900.1 or L092_RS0112850

Genes: WP_000864928.1, WP_000645183.1, L092_RS0106480, L092_RS0107435, L092_RS0104220, WP_000152563.1, WP_000799940.1, WP_001289141.1, L092_RS0121890, WP_001129708.1, WP_000989164.1, L092_RS0102000, L092_RS0114685, WP_001186147.1, L092_RS0114690, WP_000213959.1, WP_000780213.1, WP_000200329.1, L092_RS0106560, WP_000281718.1, L092_RS0108495, L092_RS0119075, L092_RS0116650, L092_RS0107550, L092_RS0122965, L092_RS0123040, WP_001173663.1, WP_000806785.1, L092_RS0102330, L092_RS0117315, WP_000334205.1, L092_RS0116525, WP_000529555.1, L092_RS0108125, L092_RS0114600, WP_000425488.1, WP_000224567.1, WP_001535488.1, L092_RS0111210, WP_000558986.1, WP_000944174.1, WP_000002900.1, L092_RS0112850

Subsystem: Xenobiotics metabolism